One subsystem of AGORA2 Enterococcus faecium 9731352 4, a genome-scale metabolic model of Enterococcus faecium 9731352 4, version 2.01: 3 reactions and 1 gene.

1. Myo-Inositol 1-Phosphatase, EC 3.1.3.25
   H2O + 1D-myo-inositol 1-phosphate(2-) => myo-inositol + phosphate  (cytosol)
   Genes: SGE_RS09730

2. Myo-Inositol 3-Phosphatase, EC 3.1.3.25
   H2O + 1D-myo-inositol 3-phosphate(2-) => myo-inositol + phosphate  (cytosol)
   Genes: SGE_RS09730

3. Myo-Inositol 4-Phosphatase, EC 3.1.3.25
   H2O + 1D-myo-inositol 4-phosphate(2-) => myo-inositol + phosphate  (cytosol)
   Genes: SGE_RS09730

Subsystem: Inositol phosphate metabolism